One subsystem of S93_minglc_871_04-11-2021 (andreas-wagner-uzh/community-assembly-2022), a genome-scale metabolic model of an organism or community that the file does not name: 4 reactions.
The model file names no subsystems; reactions are grouped by the subsystem or pathway that their identifiers have in BiGG, VMH, KEGG or MetaCyc, so a group may be only a fragment of its pathway.

1. rxn02346
   Pyruvate + 2h3oppan ⇌ 2-Dehydro-3-deoxy-D-glucarate  (cytosol)

2. rxn06670
   NAD + 2-Dehydro-3-deoxy-L-pentonate ⇌ NADH + H+ + (4S)-5-Hydroxy-2,4-dioxopentanoate  (cytosol)

3. rxn07495
   galctn-L → H2O + L-Galactono-1,4-lactone  (cytosol)

4. 5-Dehydro-4-deoxy-D-glucarate hydro-lyase (decarboxylating)
   5dh4dglc ⇌ H2O + CO2 + 2,5-Dioxopentanoate  (cytosol)

Subsystem: Ascorbate and aldarate metabolism